One subsystem of AGORA2 Streptococcus agalactiae MRI Z1 218, a genome-scale metabolic model of Streptococcus agalactiae MRI Z1 218, version 2.01: 5 reactions and 5 genes.

- 2-Oxoglutarate + L-alanine <-> L-glutamate + Pyruvate in the cytosol. L-Alanine Transaminase (EC 2.6.1.2), encoded by 1154881.3.198.peg.
- ATP + L-glutamate + H+ <-> ADP + L-Glutamyl 1-phosphate in the cytosol. ATP:L-glutamate 1-phosphotransferase, encoded by SAG0166_RS0104010 or QOR44_RS08600 [WP_001096753.1].
- ATP + L-glutamate + Ammonium -> ADP + L-glutamine + H+ + phosphate in the cytosol. Glutamine Synthetase (EC 6.3.1.2), encoded by 1154881.3.782_18.peg.
- D-Glutamate <-> L-glutamate in the cytosol. glutamate racemase (EC 5.1.1.3), encoded by 1154881.3.126.peg.
- 1-Pyrroline-5-carboxylate + 2 H2O + NAD+ -> L-glutamate + H+ + NADH in the cytosol. 1-pyrroline-5-carboxylate dehydrogenase (EC 1.5.1.12), no gene assigned.

Subsystem: Glutamate metabolism